Cardiolipin Biosynthesis CL(i-12:0/i-14:0/i-13:0/i-21:0) (SMP0051850, PW052758)

Organism: Homo sapiens
Category: Disease

Description
Cardiolipin (CL) is an important component of the inner mitochondrial membrane where it constitutes about 20% of the total lipid composition. It is essential for the optimal function of numerous enzymes that are involved in mitochondrial energy metabolism. (Wikipedia) Cardiolipin biosynthesis occurs mainly in the mitochondria, but there also exists an alternative synthesis route for CDP-diacylglycerol that takes place in the endoplasmic reticulum. This second route may supplement this pathway. All membrane-localized enzymes are coloured dark green in the image. First, dihydroxyacetone phosphate (or glycerone phosphate) from glycolysis is used by the cytosolic enzyme glycerol-3-phosphate dehydrogenase [NAD(+)] to synthesize sn-glycerol 3-phosphate. Second, the mitochondrial outer membrane enzyme glycerol-3-phosphate acyltransferase esterifies an acyl-group to the sn-1 position of sn-glycerol 3-phosphate to form 1-acyl-sn-glycerol 3-phosphate (lysophosphatidic acid or LPA). Third, the enzyme 1-acyl-sn-glycerol-3-phosphate acyltransferase converts LPA into phosphatidic acid (PA or 1,2-diacyl-sn-glycerol 3-phosphate) by esterifying an acyl-group to the sn-2 position of the glycerol backbone. PA is then transferred to the inner mitochondrial membrane to continue cardiolipin synthesis. Fourth, magnesium-dependent phosphatidate cytidylyltransferase catalyzes the conversion of PA into CDP-diacylglycerol. Fifth, CDP-diacylglycerol--glycerol-3-phosphate 3-phosphatidyltransferase synthesizes phosphatidylglycerophosphate (PGP). Sixth, phosphatidylglycerophosphatase and protein-tyrosine phosphatase dephosphorylates PGP to form phosphatidylglycerol (PG). Last, cardiolipin synthase catalyzes the synthesis of cardiolipin by transferring a phosphatidyl group from a second CDP-diacylglycerol to PG. It requires a divalent metal cation cofactor. Newly synthesized cardiolipins undergo remodeling, a process carried out by the enzyme tafazzin. A mutated tafazzin gene disrupts this post-synthetic remodeling and causes Barth syndrome (BTHS), an X-linked human disease (PMID: 16973164). BTHS patients seem to lack acyl specificity and consequently, many potential cardiolipin species can exist (PMID: 16226238).

Steps
1. NADH + Dihydroxyacetone phosphate + Hydrogen Ion => NAD + Glycerol 3-phosphate; catalysed by Glycerol-3-phosphate dehydrogenase [NAD(+)], cytoplasmic (GPD1)
2. Isododecanoyl-CoA + Glycerol 3-phosphate => Coenzyme A + LPA(i-12:0/0:0); catalysed by Glycerol-3-phosphate acyltransferase 1, mitochondrial (GPAM)
3. LPA(i-12:0/0:0) + Isotetradecanoyl-CoA => Coenzyme A + PA(i-12:0/i-14:0); catalysed by 1-acyl-sn-glycerol-3-phosphate acyltransferase epsilon (AGPAT5)
4. PA(i-12:0/i-14:0) + Cytidine triphosphate => Pyrophosphate + CDP-DG(i-12:0/i-14:0); catalysed by Phosphatidate cytidylyltransferase 2 (CDS2); EC 2.7.7.41
5. Glycerol 3-phosphate + CDP-DG(i-12:0/i-14:0) => Cytidine monophosphate + PGP(i-12:0/i-14:0); catalysed by CDP-diacylglycerol--glycerol-3-phosphate 3-phosphatidyltransferase, mitochondrial (PGS1); EC 2.7.8.5
6. PGP(i-12:0/i-14:0) + Water => PG(i-12:0/i-14:0) + Phosphate; catalysed by Phosphatidylglycerophosphatase and protein-tyrosine phosphatase 1 (PTPMT1)
7. CDP-DG(i-13:0/i-21:0) + PG(i-12:0/i-14:0) => Cytidine monophosphate + CL(i-12:0/i-14:0/i-13:0/i-21:0); catalysed by Cardiolipin synthase (CRLS1)

Linked pathways
Glycolysis via Dihydroxyacetone phosphate

Proteins
Phosphatidate cytidylyltransferase 2 (CDS2, O95674); Cardiolipin synthase (CRLS1, Q9UJA2); CDP-diacylglycerol--glycerol-3-phosphate 3-phosphatidyltransferase, mitochondrial (PGS1, Q32NB8); Glycerol-3-phosphate acyltransferase 1, mitochondrial (GPAM, Q9HCL2); Glycerol-3-phosphate dehydrogenase [NAD(+)], cytoplasmic (GPD1, P21695); Phosphatidylglycerophosphatase and protein-tyrosine phosphatase 1 (PTPMT1, Q8WUK0); 1-acyl-sn-glycerol-3-phosphate acyltransferase epsilon (AGPAT5, Q9NUQ2)

Metabolites
CDP-DG(i-12:0/i-14:0); CDP-DG(i-13:0/i-21:0); CL(i-12:0/i-14:0/i-13:0/i-21:0); Coenzyme A; Cytidine monophosphate; Cytidine triphosphate; Dihydroxyacetone phosphate; Glycerol 3-phosphate; Hydrogen Ion; Isododecanoyl-CoA; Isotetradecanoyl-CoA; LPA(i-12:0/0:0); NAD; NADH; PA(i-12:0/i-14:0); PG(i-12:0/i-14:0); PGP(i-12:0/i-14:0); Phosphate; Pyrophosphate; Water

References
PMID 16678169, PMID 21173190, PMID 22409430, PMID 18238778, PMID 16460752, PMID 24549054, PMID 7772607, PMID 14702039, PMID 17974005